dTDP-L-rhamnose biosynthesis in an organism or community that the file does not name
Subsystem of MGYG000316747.gff (ParkinsonLab/ChickenGIT_modeling), a genome-scale metabolic model of an organism or community that the file does not name. It holds 7 reactions and 4 genes.

1. alpha-D-Glucose 1-phosphate 1,6-phosphomutase (rxn00704_c0), EC 5.4.2.2, 2.7.5.1
   Glucose-1-phosphate ⇌ D-glucose-6-phosphate  (cytosol)
   Genes: MGYG000316747_1_72146_73753 or MGYG000316747_1_84647_86158

2. D-Ribose 1,5-phosphomutase (rxn00778_c0), EC 5.4.2.2, 2.7.5.1
   Ribose 1-phosphate ⇌ ribose-5-phosphate  (cytosol)
   Genes: MGYG000316747_1_72146_73753 or MGYG000316747_1_84647_86158

3. dTTP:alpha-D-glucose-1-phosphate thymidylyltransferase (rxn01675_c0), EC 2.7.7.24
   Glucose-1-phosphate + TTP ⇌ PPi + dTDPglucose  (cytosol)
   Genes: MGYG000316747_19_11050_11907

4. dTDPglucose 4,6-hydro-lyase (rxn01997_c0), EC 4.2.1.46
   dTDPglucose → H2O + dTDP-4-oxo-6-deoxy-D-glucose  (cytosol)
   Genes: MGYG000316747_19_11957_12937

5. alpha-D-Hexose 1-phosphate 1,6-phosphomutase (rxn02379_c0), EC 5.4.2.2, 2.7.5.1
   alpha-D-Hexose 1-phosphate ⇌ alpha-D-Hexose 6-phosphate  (cytosol)
   Genes: MGYG000316747_1_72146_73753 or MGYG000316747_1_84647_86158

6. alpha-D-glucose 1,6-phosphomutase (rxn12204_c0), EC 5.4.2.2, 2.7.5.1
   Glucose-1-phosphate ⇌ beta-D-Glucose 6-phosphate  (cytosol)
   Genes: MGYG000316747_1_72146_73753 or MGYG000316747_1_84647_86158

7. D-Ribose 1,5-phosphomutase (rxn15115_c0), EC 5.4.2.2, 2.7.5.1
   Ribose 1-phosphate ⇌ alpha-D-Ribose 5-phosphate  (cytosol)
   Genes: MGYG000316747_1_72146_73753 or MGYG000316747_1_84647_86158